One subsystem of Generated by homology with MetaCyc database (JunGeng/Microbiota-D3), a genome-scale metabolic model of Veillonella parvula DSM 2008: 5 reactions and 7 genes.

- (S)-dihydroorotate + H2O ⇌ N-carbamoyl-L-aspartate + H+ in the system. dihydroorotase;dihydrooratase (EC 3.5.2.3), encoded by CKV63_RS02860.
- carbamoyl phosphate + L-aspartate ⇌ N-carbamoyl-L-aspartate + H+ + phosphate in the system. aspartate carbamoyltransferase;aspartate transcarbamylase (EC 2.1.3.2), encoded by CKV63_RS02855.
- 2 ATP + L-glutamine + hydrogencarbonate + H2O → 2 ADP + carbamoyl phosphate + L-glutamate + 2 H+ + phosphate in the system. carbamoyl phosphate synthase;carbamoyl-phosphate synthetase;carbamoyl phosphate synthetase;glutamine-dependent carbamoyl-phosphate synthase;carbamoyl-phosphate synthase (glutamine-hydrolysing) (EC 6.3.5.5), encoded by carA or carB.
- orotidine 5'-phosphate + H+ → CO2 + UMP in the system. orotidine-5'-phosphate decarboxylase;orotidine 5'-phosphate decarboxylase (EC 4.1.1.23), encoded by pyrF.
- (S)-dihydroorotate + NAD+ → NADH + orotate + H+ in the system. dihydroorotate dehydrogenase (EC 1.3.1.14), encoded by CKV63_RS02875 or CKV63_RS02880.

Subsystem: UMP biosynthesis III